Cardiolipin Biosynthesis CL(16:0/16:1(9Z)/18:1(9Z)/22:5(4Z,7Z,10Z,13Z,16Z)) (SMP0223668)

Organism: Homo sapiens
Category: Metabolite Pathway / Metabolic

Description
Cardiolipin (CL) is an important component of the inner mitochondrial membrane where it constitutes about 20% of the total lipid composition. It is essential for the optimal function of numerous enzymes that are involved in mitochondrial energy metabolism (Wikipedia). Cardiolipin biosynthesis occurs mainly in the mitochondria, but there also exists an alternative synthesis route for CDP-diacylglycerol that takes place in the endoplasmic reticulum. This second route may supplement this pathway. All membrane-localized enzymes are coloured dark green in the image. First, dihydroxyacetone phosphate (or glycerone phosphate) from glycolysis is used by the cytosolic enzyme glycerol-3-phosphate dehydrogenase [NAD(+)] to synthesize sn-glycerol 3-phosphate. Second, the mitochondrial outer membrane enzyme glycerol-3-phosphate acyltransferase esterifies an acyl-group to the sn-1 position of sn-glycerol 3-phosphate to form 1-acyl-sn-glycerol 3-phosphate (lysophosphatidic acid or LPA). Third, the enzyme 1-acyl-sn-glycerol-3-phosphate acyltransferase converts LPA into phosphatidic acid (PA or 1,2-diacyl-sn-glycerol 3-phosphate) by esterifying an acyl-group to the sn-2 position of the glycerol backbone. PA is then transferred to the inner mitochondrial membrane to continue cardiolipin synthesis. Fourth, magnesium-dependent phosphatidate cytidylyltransferase catalyzes the conversion of PA into CDP-diacylglycerol. Fifth, CDP-diacylglycerol--glycerol-3-phosphate 3-phosphatidyltransferase synthesizes phosphatidylglycerophosphate (PGP). Sixth, phosphatidylglycerophosphatase and protein-tyrosine phosphatase dephosphorylates PGP to form phosphatidylglycerol (PG). Last, cardiolipin synthase catalyzes the synthesis of cardiolipin by transferring a phosphatidyl group from a second CDP-diacylglycerol to PG. It requires a divalent metal cation cofactor.

Reactions among these elements
1. Dihydroxyacetone phosphate + NADH => Glycerol 3-phosphate + NAD; catalyst: Glycerol-3-phosphate dehydrogenase [NAD(+)], cytoplasmic (GPD1)

Proteins
Glycerol-3-phosphate dehydrogenase [NAD(+)], cytoplasmic (GPD1, P21695); 1-Acyl-sn-glycerol-3-phosphate acyltransferase epsilon (AGPAT5, Q9NUQ2); Phosphatidate cytidylyltransferase 2 (CDS2, O95674); CDP-diacylglycerol--glycerol-3-phosphate 3-phosphatidyltransferase, mitochondrial (PGS1, Q32NB8); Phosphatidylglycerophosphatase and protein-tyrosine phosphatase 1 (PTPMT1, Q8WUK0); Cardiolipin synthase (CRLS1, Q9UJA2); Glycerol-3-phosphate acyltransferase

Genes in the diagram
GPAM

Metabolites
CDP-DG(14:0/14:0); CDP-DG(16:0/14:0); Coenzyme A; Cytidine monophosphate; Cytidine triphosphate; Dihydroxyacetone phosphate; Glycerol 3-phosphate; Hydrogen Ion; LysoPA(16:0/0:0); NAD; NADH; Oleoyl-CoA; PA(16:0/14:0); PG(16:0/16:0); PGP(16:0/14:0); Phosphate; Pyrophosphate; Tetradecanoyl-CoA ; Water

References
PMID 16678169, PMID 21173190, PMID 22409430, PMID 18238778, PMID 16460752, PMID 24549054, PMID 7772607, PMID 14702039, PMID 17974005